One subsystem of AGORA2 Micrococcus luteus SK58, a genome-scale metabolic model of Micrococcus luteus SK58, version 2.01: 4 reactions and 4 genes.
Reactions are grouped by the subsystem they have in other AGORA2 strains.

- 4-Aminobutanal + H2O + NAD+ → 4-Aminobutanoate + 2 H+ + NADH in the cytoplasm. Aminobutyraldehyde Dehydrogenase (EC 1.2.1.-, 1.2.1.19, 1.2.1.3), encoded by HMPREF0569_RS04355 or HMPREF0569_RS11815 or HMPREF0569_RS07690.
- 4-Aminobutanal + H2O + NADP+ ⇌ 4-Aminobutanoate + 2 H+ + NADPH in the cytoplasm. 4-Aminobutyraldehyde:nad[c]+ oxidoreductase (EC 1.2.1.3), encoded by HMPREF0569_RS07690 or HMPREF0569_RS11815 or HMPREF0569_RS04355.
- L-aspartate + H+ → beta-alanine + CO2 in the cytoplasm. Aspartate 1-Decarboxylase (EC 4.1.1.11, 4.1.1.15), encoded by 596312.3.285.peg.
- beta-Aminopropion aldehyde + H2O + NAD+ → beta-alanine + 2 H+ + NADH in the cytoplasm. Beta-Aminopropion Aldehyde:NAD+ Oxidoreductase, encoded by HMPREF0569_RS07690 or HMPREF0569_RS04355 or HMPREF0569_RS11815.

Genes: HMPREF0569_RS04355, HMPREF0569_RS11815, HMPREF0569_RS07690, 596312.3.285.peg

Subsystem: Beta-alanine metabolism